Folate biosynthesis in an organism or community that the file does not name
Subsystem of SRR9275185.asm1 (Gibbons-Lab/2021_microbiome_course_data), a genome-scale metabolic model of an organism or community that the file does not name. It holds 5 reactions and 3 genes.
The model file names no subsystems; reactions are grouped by the subsystem or pathway that their identifiers have in BiGG, VMH, KEGG or MetaCyc, so a group may be only a fragment of its pathway.

1. Dihydrofolate:NAD+ oxidoreductase, EC 1.5.1.3
   Folate + H+ + Nicotinamide adenine dinucleotide - reduced → 7,8-Dihydrofolate + Nicotinamide adenine dinucleotide  (cytosol)
   Genes: k141_28_141

2. Dihydroneopterin aldolase
   Dihydroneopterin → 2 Amino 4 hydroxy 6 hydroxymethyl 7 8 dihydropteridine + Glycolaldehyde  (cytosol)
   Genes: k141_28_162

3. Dihydropteroate synthase
   2 Amino 4 hydroxy 6 hydroxymethyl 7 8 dihydropteridine + 4-Aminobenzoate → Dihydropteroate + H2O  (cytosol)
   Genes: k141_28_161

4. 5,6,7,8-Tetrahydrofolate:NAD+ oxidoreductase, EC 1.5.1.3
   Folate + 2 H+ + 2 Nicotinamide adenine dinucleotide - reduced → 2 Nicotinamide adenine dinucleotide + 5,6,7,8-Tetrahydrofolate  (cytosol)
   Genes: k141_28_141

5. 5,6,7,8-Tetrahydrofolate:NADP+ oxidoreductase, EC 1.5.1.3
   Folate + 2 H+ + 2 Nicotinamide adenine dinucleotide phosphate - reduced → 2 Nicotinamide adenine dinucleotide phosphate + 5,6,7,8-Tetrahydrofolate  (cytosol)
   Genes: k141_28_141

Genes: k141_28_141, k141_28_162, k141_28_161